D-Alanine metabolism in Thermosipho africanus (strain TCF52B)
Subsystem of Path2Models BMID000000140764, a genome-scale metabolic model of Thermosipho africanus (strain TCF52B). It holds 2 reactions and 5 genes.
The model assigns no subsystems; reactions are grouped by the KEGG pathway of their KEGG reaction, so a group may be only a fragment of its pathway. Arrows are two-way because the pipeline did not curate directions.

- H(+) + D-alanyl-D-alanine + ADP + phosphate ⇌ 2 D-alanine zwitterion + ATP in the intracellular. D-alanine:D-alanine ligase (ADP-forming) (EC 6.3.2.4), encoded by THA_298 or THA_792 or MetaCyc_GJOH_304_MONOMER or MetaCyc_GJOH_815_MONOMER.
- D-alanine zwitterion ⇌ L-alanine zwitterion in the intracellular. alanine racemase (EC 5.1.1.1), encoded by THA_1306.

Genes: THA_298, THA_792, MetaCyc_GJOH_304_MONOMER, MetaCyc_GJOH_815_MONOMER, THA_1306